SRR9206047.asm1 (Gibbons-Lab/2021_microbiome_course_data): Carbohydrates and related molecules
Organism: an organism or community that the file does not name
11 reactions and 8 genes.
The model file names no subsystems; reactions are grouped by the subsystem or pathway that their identifiers have in BiGG, VMH, KEGG or MetaCyc, so a group may be only a fragment of its pathway.

1. Aldehyde dehydrogenase  aminoacetaldehyde  NAD (ALDD31_1)
   Aminoacetaldehyde C2H5NO + H2O + NAD+ -> Glycine + 2 H+ + NADH  (cytosol)

2. Arabinose reductase (ARABRr), EC 1.1.1.2, 1.1.1.21
   L-Arabinose + H+ + NADPH <-> L Arabinitol + NADP+  (cytosol)
   Genes: k141_68_128

3. Galactarate dehydratase (GALCTD_1), EC 4.2.1.42
   D Galactarate -> 5 Dehydro 4 deoxy D glucarate + H2O  (cytosol)
   Genes: k141_16_1

4. 5 dehydro 4 deoxyglucarate dehydratase (D4DGCD)
   5 Dehydro 4 deoxy D glucarate + H+ -> 2 5 Dioxopentanoate + CO2 + H2O  (cytosol)

5. Glyoxalate carboligase (GLXCBL), EC 4.1.1.47
   2 Glyoxylate + H+ -> 2 Hydroxy 3 oxopropanoate + CO2  (cytosol)
   Genes: k141_28_42

6. 2 hydroxy 3 oxopropionate reductase  NAD (HOXPRx), EC 1.1.1.60
   (R)-Glycerate + NAD+ <-> 2 Hydroxy 3 oxopropanoate + H+ + NADH  (cytosol)

7. Gluconokinase (GNKr), EC 2.7.1.12
   ATP + D Gluconate <-> 6-Phospho-D-gluconate + ADP + H+  (cytosol)
   Genes: k141_181_102

8. Inositol catabolic reactions  lumped (INSCR)
   2-Inosose + ATP -> ADP + Dihydroxyacetone phosphate + 2 H+ + Malonate semialdehyde  (cytosol)
   Genes: k141_139_32 and k141_28_42

9. Alpha N arabinofuranosidase (LAAF)
   Alpha L Arabinan + 3 H2O -> 3 L-Arabinose  (extracellular space)
   Genes: k141_33_65

10. B phosphoglucomutase (PGMT_B), EC 5.4.2.6
   Beta D glucose 6 phosphate <-> Beta D Glucose 1 phosphate  (cytosol)
   Genes: k141_176_292

11. Succinate dehydrogenase (SUCD5_BS)
   FADH2 [cytosol] + 2 H+ [extracellular space] + Menaquinone 7 [cytosol] -> FAD [cytosol] + 2 H+ [cytosol] + Menaquinol 7 [cytosol]
   Genes: k141_27_95